BC02_66 (blhansen/GEM_method_review): Glycolysis / Gluconeogenesis
Organism: an organism or community that the file does not name
12 reactions and 35 genes.
The model file names no subsystems; reactions are grouped by the subsystem or pathway that their identifiers have in BiGG, VMH, KEGG or MetaCyc, so a group may be only a fragment of its pathway.

1. enolase, EC 4.2.1.11
   2-phosphonato-D-glycerate(3-) <=> water + phosphoenolpyruvate  (cytoplasm)
   Genes: HGNC:3350 or HGNC:3354 or HGNC:3354 or HGNC:3353

2. hexokinase (D-glucose:ATP), EC 2.7.1.1, 2.7.1.2
   ATP(4-) + D-glucopyranose => ADP(3-) + D-glucopyranose 6-phosphate(2-) + proton  (cytoplasm)
   Genes: HGNC:23302 or HGNC:4195 or HGNC:4922 or HGNC:4923 or HGNC:4925

3. pyruvate dehydrogenase, EC 1.2.1, 1.2.1.51, 1.2.4.1
   coenzyme A(4-) + NAD(1-) + pyruvate => acetyl-CoA(4-) + carbon dioxide + NADH(2-)  (mitochondrion)
   Genes: (HGNC:21350 and HGNC:2896 and HGNC:2898 and HGNC:8806 and HGNC:8808) or (HGNC:21350 and HGNC:2896 and HGNC:2898 and HGNC:8807 and HGNC:8808)

4. Phosphoenolpyruvate carboxykinase (GTP)
   GTP(4-) + oxaloacetate(2-) => carbon dioxide + GDP(3-) + phosphoenolpyruvate  (cytoplasm)
   Genes: HGNC:8724

5. phosphofructokinase, EC 2.7.1.11
   ATP(4-) + D-fructose 6-phosphate(2-) => ADP(3-) + keto-D-fructose 1,6-bisphosphate + proton  (cytoplasm)
   Genes: HGNC:8878 or HGNC:8876 or (HGNC:8878 and HGNC:8876) or (HGNC:8878 and HGNC:8877) or HGNC:8877 or (HGNC:8878 and HGNC:8876) or HGNC:8876 or (HGNC:8876 and HGNC:8877) or (HGNC:8877 and HGNC:8876)

6. fructose-bisphosphate aldolase, EC 4.1.2.13
   keto-D-fructose 1,6-bisphosphate <=> glycerone phosphate(2-) + glyceraldehyde 3-phosphate(2-)  (cytoplasm)
   Genes: HGNC:414 or HGNC:417 or HGNC:418

7. triose-phosphate isomerase, EC 5.3.1.1
   glycerone phosphate(2-) <=> glyceraldehyde 3-phosphate(2-)  (cytoplasm)
   Genes: HGNC:12009

8. glyceraldehyde-3-phosphate dehydrogenase, EC 1.2.1.12, 1.2.1.59
   glyceraldehyde 3-phosphate(2-) + NAD(1-) + hydrogenphosphate <=> 3-phosphonato-D-glyceroyl phosphate(4-) + proton + NADH(2-)  (cytoplasm)
   Genes: HGNC:24864 or HGNC:4141

9. acylphosphatase, EC 3.6.1.7
   3-phosphonato-D-glyceroyl phosphate(4-) + water => 3-phosphonato-D-glycerate(3-) + proton + hydrogenphosphate  (cytoplasm)
   Genes: HGNC:179 or HGNC:180 or HGNC:21385

10. phosphoglycerate mutase, EC 5.4.2.1, 5.4.2.11, 5.4.2.12
   2-phosphonato-D-glycerate(3-) <=> 3-phosphonato-D-glycerate(3-)  (cytoplasm)
   Genes: HGNC:1093 or HGNC:8888 or HGNC:8889

11. D-Glyceraldehyde:NAD+ oxidoreductase Glycerolipid metabolism EC:1.2.1.3
   D-glyceraldehyde + water + NAD(1-) <=> D-glycerate + 2 proton + NADH(2-)  (cytoplasm)
   Genes: HGNC:403 or HGNC:404 or HGNC:407 or HGNC:412 or HGNC:877

12. Glycolysis / Glyconeogenesis EC:2.7.1.1, EC 2.7.1.2
   dATP(4-) + D-glucopyranose => dADP(3-) + D-glucopyranose 6-phosphate(2-) + proton  (cytoplasm)
   Genes: HGNC:4195 or HGNC:4922 or HGNC:4923 or HGNC:4925